Lahtvee2016 - Automatically generated model for S. cerevisiae - temp38_1 (BioModels MODEL1511100028): Thiamine (vitamin B1) metabolism
Organism: Saccharomyces cerevisiae
3 reactions.

- thiamin monophosphate + H2O → thiamin + phosphate in the cytosol. (DL)-glycerol-3-phosphatase 2 (EC 3.1.3.-), no gene assigned.
- ATP + thiamin → AMP + thiamin diphosphate in the cytosol. Thiamine pyrophosphokinase (EC 2.7.6.2), no gene assigned.
- ATP + thiamin monophosphate ⇌ ADP + thiamin diphosphate in the cytosol. Thiamin phosphate kinase (EC 2.7.4.16), no gene assigned.